One subsystem of 2572075.3 (emmamglass/Bacterial_Pathogens_GENRE_Database), a genome-scale metabolic model of Campylobacter jejuni: 3 reactions and 4 genes.
The model file names no subsystems; reactions are grouped by the subsystem or pathway that their identifiers have in BiGG, VMH, KEGG or MetaCyc, so a group may be only a fragment of its pathway.
Identifiers like cjs:CJS3_0475 are KEGG genes, often of other species, which seem to stand in for this genome's matching genes.

1. GALU, EC 2.7.7.9
   UTP + Glucose-1-phosphate ⇌ UDP-glucose + PPi  (cytosol)
   Genes: cje:Cj1536c

2. D-Altronate Hydro-Lyase (2-Dehydro-3-Deoxy-D-Gluconate-Forming), EC 4.2.1.7
   D-Altronate → 2-keto-3-deoxygluconate + H2O  (cytosol)
   Genes: cjs:CJS3_0475 or cjb:BN148_0482

3. 2-Dehydro-3-Deoxy-D-Pentonate Glycolaldehyde-Lyase (Pyruvate-Forming), EC 4.1.2.28
   2-Dehydro-3-deoxy-D-xylonate ⇌ Pyruvate + Glycolaldehyde  (cytosol)
   Genes: pls:VT03_03445

Genes: cje:Cj1536c, cjs:CJS3_0475, cjb:BN148_0482, pls:VT03_03445

Subsystem: Pentose and glucuronate interconversions